AGORA2 Staphylococcus aureus M0270: Folate metabolism
Organism: Staphylococcus aureus M0270
24 reactions and 18 genes.

reaction | equation | compartment | EC | gene rule | PMID
4-amino-4-deoxychorismate synthase | chorismate + L-glutamine -> 4-amino-4-deoxychorismate + L-glutamate | cytosol | 2.6.1.85 | 1224924.3.1213_21.peg or 1224924.3.1214_22.peg | -
4-aminobenzoate synthase | 4-amino-4-deoxychorismate -> 4-Aminobenzoate + H+ + Pyruvate | cytosol | 4.1.3.38 | 1224924.3.1214_22.peg or 1224924.3.1215.peg | -
dihydropteroate synthase | 2-Amino-4-hydroxy-6-hydroxymethyl-7,8-dihydropteridine + 4-Aminobenzoate -> Dihydropteroate + H2O | cytosol | 2.5.1.15 | B957_RS09230 | -
dihydrofolate synthase | ATP + Dihydropteroate + L-glutamate -> ADP + 7,8-Dihydrofolate + H+ + phosphate | cytosol | 6.3.2.12 | 1224924.3.2267_11_19.peg | -
dihydrofolate reductase | 7,8-Dihydrofolate + NADP+ <-> Folate + NADPH | cytosol | 1.5.1.3 | B957_RS14825 | -
Dihydrofolate Reductase | 7,8-Dihydrofolate + H+ + NADPH <-> NADP+ + 5,6,7,8-Tetrahydrofolate | cytosol | 1.5.1.3 | 1224924.3.1984_12.peg | -
TetrahydrofolateL-glutamate gamma-ligase (ADP-forming) | ATP + L-glutamate + 5,6,7,8-Tetrahydrofolate -> ADP + H+ + phosphate + Tetrahydrofolyl-[Glu](2) | cytosol | 6.3.2.17 | 1224924.3.2267_11_19.peg | -
Formate-Tetrahydrofolate Ligase | ATP + Formate + 5,6,7,8-Tetrahydrofolate -> 10-Formyltetrahydrofolate + ADP + phosphate | cytosol | 6.3.2.17 | B957_RS16535 | -
Folylpolyglutamate Synthetase (10Fthf) | 10-Formyltetrahydrofolate + ATP + 4 L-glutamate -> 10-formyltetrahydrofolate-[Glu](5) + ADP + 3 H2O + H+ + phosphate | cytosol | 6.3.2.17 | B957_RS16200 and B957_RS16200 | -
Methenyltetrahydrofolate Cyclohydrolase | H2O + 5,10-Methenyltetrahydrofolate <-> 10-Formyltetrahydrofolate + H+ | cytosol | 3.5.4.9 | B957_RS16535 or (B957_RS12600 and B957_RS12600) | -
dihydropteroate synthase | 2-Amino-4-hydroxy-6-hydroxymethyl-7,8-dihydropteridine diphosphate + 4-Aminobenzoate -> Dihydropteroate + Diphosphate | cytosol | 2.5.1.15 | 1224924.3.1015.peg | -
alkaline phosphatase (Dihydroneopterin) | 7,8-dihydroneopterin 3-triphosphate(4-) + 3 H2O -> Dihydroneopterin + 2 H+ + 3 phosphate | cytosol | 3.1.3.1 | B957_RS06470 | -
dihydroneopterin aldolase | Dihydroneopterin -> 2-Amino-4-hydroxy-6-hydroxymethyl-7,8-dihydropteridine + glycolaldehyde | cytosol | 4.1.2.25 | 1224924.3.1016_7.peg | -
2-amino-4-hydroxy-6-hydroxymethyldihydropteridine diphosphokinase | 2-Amino-4-hydroxy-6-hydroxymethyl-7,8-dihydropteridine + ATP -> 2-Amino-4-hydroxy-6-hydroxymethyl-7,8-dihydropteridine diphosphate + AMP + H+ | cytosol | 2.7.6.3 | 1224924.3.1017.peg | -
Meso-diaminopimelate D-dehydrogenase | meso-2,6-Diaminoheptanedioate + H2O + NADP+ <-> H+ + L-2-Amino-6-oxopimelate + NADPH + Ammonium | cytosol | 1.4.1.16 | 1224924.3.1959.peg | -
Dihydroneopterin triphosphate pyrophosphatase | 7,8-dihydroneopterin 3-triphosphate(4-) + H2O -> Dihydroneopterin monophosphate + H+ + Diphosphate | cytosol | 3.6.1.- | - | -
Dihydroneopterin monophosphate dephosphorylase | Dihydroneopterin monophosphate + H2O -> Dihydroneopterin + phosphate | cytosol | 3.6.1.- | - | -
5-Formethyltetrahydrofolate Cyclo-Ligase | 5-formyltetrahydrofolate(2-) + ATP -> ADP + 5,10-Methenyltetrahydrofolate + phosphate | cytosol | 6.3.3.2 | B957_RS15685 | -
Methylenetetrahydrofolate Dehydrogenase (NADP) | 5,10-Methylenetetrahydrofolate + NADP+ <-> 5,10-Methenyltetrahydrofolate + NADPH | cytosol | 1.5.1.5 | B957_RS12600 and B957_RS12600 | -
methylenetetrahydrofolate reductase NADPH2 | 5-Methyltetrahydrofolate + NADP+ <-> 2 H+ + 5,10-Methylenetetrahydrofolate + NADPH | cytosol | 1.5.1.20 | B957_RS08570 | -
GTP 7, 8-8, 9-Dihydrolase | GTP + H2O -> Formamidopyrimidine nucleoside triphosphate | cytosol | 3.5.4.16 | B957_RS10245 | -
Formamidopyrimidine Nucleoside Triphosphate 7, 8-8, 9-Dihydrolase | Formamidopyrimidine nucleoside triphosphate + H2O -> 2,5-Diaminopyrimidine nucleoside triphosphate + Formate + H+ | cytosol | 3.5.4.16 | B957_RS10245 | -
GTP 7, 8-8, 9-Dihydrolase | 2,5-Diaminopyrimidine nucleoside triphosphate -> 2,5-Diamino-6-(5-triphosphoryl-3,4-trihydroxy-2-oxopentyl)- amino-4-oxopyrimidine | cytosol | 3.5.4.16 | B957_RS10245 | -
2-Amino-4-Hydroxy-6- (Erythro-1, 2, 3-Trihydroxypropyl) Dihydropteridine Triphosphate 7, 8-8, 9-Dihydrolase | 7,8-dihydroneopterin 3-triphosphate(4-) + H2O -> 2,5-Diamino-6-(5-triphosphoryl-3,4-trihydroxy-2-oxopentyl)- amino-4-oxopyrimidine | cytosol | 3.5.4.16 | B957_RS10245 | -

Genes: 1224924.3.1214_22.peg, 1224924.3.1215.peg, 1224924.3.1213_21.peg, B957_RS06470, 1224924.3.1959.peg, B957_RS14825, 1224924.3.1984_12.peg, 1224924.3.2267_11_19.peg, 1224924.3.1016_7.peg, B957_RS09230, 1224924.3.1015.peg, B957_RS16200, B957_RS15685, B957_RS16535, 1224924.3.1017.peg, B957_RS08570, B957_RS12600, B957_RS10245